OptFlux repository model iLB1027_lipid: Cofactor biosynthesis: Riboflavin biosynthesis
Organism: an organism that the file does not name
10 reactions and 9 genes.
The model file names no subsystems; reactions are grouped by the subsystem or pathway that their identifiers have in BiGG, VMH, KEGG or MetaCyc, so a group may be only a fragment of its pathway.

1. 3,4-Dihydroxy-2-butanone-4-phosphate synthase, EC 4.1.99.12
   D-Ribulose 5-phosphate => Formate + H+ + 3,4-dihydroxy-2-butanone 4-phosphate  (chloroplast)
   Genes: G_307742

2. 6,7-dimethyl-8-ribityllumazine synthase
   4-(1-D-Ribitylamino)-5-aminouracil + 3,4-dihydroxy-2-butanone 4-phosphate => 6,7-Dimethyl-8-(1-D-ribityl)lumazine + 2 H2O + Phosphate  (chloroplast)
   Genes: G_309959

3. Riboflavin synthase
   2 6,7-Dimethyl-8-(1-D-ribityl)lumazine => 4-(1-D-Ribitylamino)-5-aminouracil + Riboflavin  (chloroplast)
   Genes: G_300489

4. Riboflavin kinase, EC 2.7.1.26
   ATP + Riboflavin => H+ + Flavin mononucleotide + ADP  (chloroplast)
   Genes: G_301860

5. FMN adenylyltransferase, EC 2.7.7.2
   H+ + ATP + Flavin mononucleotide => FAD, oxidized + Diphosphate  (chloroplast)
   Genes: G_310215

6. FAD reductase (NADPH)
   H+ + FAD, oxidized + NADPH => FADH2, reduced + NADP+  (chloroplast)
   Genes: G_302838

7. FAD diphosphatase, EC 3.6.1.18, 3.6.1.9
   H2O + FAD, oxidized => 2 H+ + Flavin mononucleotide + AMP  (chloroplast)
   Genes: G_300500

8. FMN acid phosphatase
   H2O + Flavin mononucleotide => Riboflavin + Phosphate  (chloroplast)
   Genes: G_303955

9. GTP cyclohydrolase II
   GTP + 3 H2O => Formate + 2 H+ + 2,5-Diamino-6-hydroxy-4-(5-phosphoribosylamino)-pyrimidine + Diphosphate  (chloroplast)
   Genes: G_307742

10. Diaminohydroxyphosphoribosylaminopyrimidine deaminase
   H+ + H2O + 2,5-Diamino-6-hydroxy-4-(5-phosphoribosylamino)-pyrimidine => NH4+ + 5-Amino-6-(5-phosphoribosylamino)uracil  (chloroplast)
   Genes: G_307683

Genes: G_300489, G_301860, G_310215, G_307742, G_302838, G_300500, G_307683, G_303955, G_309959